One subsystem of AGORA2 Streptococcus agalactiae str Gottschalk 13227, a genome-scale metabolic model of Streptococcus agalactiae str Gottschalk 13227, version 2.01: 70 reactions and 51 genes.

reaction | equation | compartment | EC | gene rule | PMID
2,3-Cyclic UMP 3-nucleotidohydrolase | 2,3-cyclic UMP(1-) + Water -> 3-UMP(2-) + proton | cytosol | 3.1.4.16 | SAG0210_RS115680 or WP_000033919.1 | -
2,3-Cyclic CMP 3-nucleotidohydrolase | 2,3-Cyclic CMP + Water -> 3-cmp + proton | cytosol | 3.1.4.16 | WP_000033919.1 or SAG0210_RS115680 | -
2,3-Cyclic AMP 3-nucleotidohydrolase | 2,3-Cyclic AMP + Water -> 3-AMP(2-) + proton | cytosol | 3.1.4.16 | SAG0210_RS115680 or WP_000033919.1 | -
2,3-Cyclic GMP 3-nucleotidohydrolase | 2,3-Cyclic GMP + Water -> 3-GMP + proton | cytosol | 3.1.4.16 | SAG0210_RS115680 or WP_000033919.1 | -
Adenylate Kinase | AMP + ATP <-> 2 ADP | cytosol | 2.7.4.3 | 1105238.3.1301_17.peg | -
Adentylate Kinase (GTP) | AMP + GTP <-> ADP + GDP | cytosol | 2.7.4.10, 2.7.4.4 | 1105238.3.1301_17.peg | -
Adenylate Cyclase | ATP -> 3,5-cyclic AMP(1-) + Diphosphate | cytosol | 4.6.1.1 | (WP_000149081.1 or SAG0210_RS119805) or (WP_000149081.1 or SAG0210_RS119805) | -
ADPribose Diphosphatase | ADPribose + Water -> AMP + 2 proton + alpha-D-Ribose 5-phosphate | cytosol | 3.6.1.13 | SAG0210_RS111845 or QOR44_RS07540 | -
3, 5-Bisphosphate Nucleotidase | Water + adenosine 3,5-bismonophosphate(4-) -> AMP + hydrogenphosphate | cytosol | 3.1.3.7, 3.1.3.97 | - | -
ATPcytidine 5-Phosphotransferase | ATP + Cytidine -> ADP + CMP + proton | cytosol | 2.7.1.213, 2.7.1.48 | SAG0210_RS118590 or udk | -
cytidine kinase (GTP) | Cytidine + GTP -> CMP + GDP + proton | cytosol | 2.7.1.213, 2.7.1.48 | SAG0210_RS118590 or udk | -
Cytidylate Kinase (CMP) | ATP + CMP <-> ADP + CDP | cytosol | 2.7.4.14, 2.7.4.25 | SAG0210_RS114480 or WP_001084717.1 | -
adenylate kinase (CTP) | AMP + CTP <-> ADP + CDP | cytosol | - | 1105238.3.1301_17.peg | -
Nucleoside-Diphosphate Kinase (ATP:CDP) | ATP + CDP <-> ADP + CTP | cytosol | 2.7.4.6 | SAG0210_RS118935 or WP_000438314.1 | -
ribonucleoside-triphosphate reductase (CTP) | CTP + Reduced thioredoxin -> dCTP + Water + Oxidized thioredoxin | cytosol | 1.17.4.2 | SAG0210_RS115205 | -
adenylate kinase (dCTP) | AMP + dCTP <-> ADP + dCDP | cytosol | - | 1105238.3.1301_17.peg | -
Cytidylate Kinase (dCMP) | ATP + dCMP <-> ADP + dCDP | cytosol | 2.7.4.13, 2.7.4.14, 2.7.4.25 | SAG0210_RS114480 or WP_001084717.1 | -
Nucleoside-Diphosphate Kinase (ATP:dCDP) | ATP + dCDP <-> ADP + dCTP | cytosol | 2.7.4.6 | SAG0210_RS118935 or WP_000438314.1 | -
Ribonucleoside-Diphosphate Reductase (CDP) | CDP + Reduced thioredoxin -> dCDP + Water + Oxidized thioredoxin | cytosol | 1.17.4.1 | (SAG0210_RS116860 or SAG0210_RS118555) and (SAG0210_RS116865 or SAG0210_RS115675) and (SAG0210_RS116870 or SAG0210_RS118550) | -
Deoxyuridine Kinase (ATP:Deoxyuridine) | ATP + Deoxyuridine -> ADP + dUMP + proton | cytosol | 2.7.1.145, 2.7.1.21 | WP_000068112.1 or SAG0210_RS119720 | -
Thymidylate Synthase | dUMP + 5,10-Methylenetetrahydrofolate -> 7,8-Dihydrofolate + dTMP | cytosol | 2.1.1.45 | 1105238.3.1560_20.peg | -
DTMP Kinase | ATP + dTMP -> ADP + dTDP | cytosol | 2.7.4.12, 2.7.4.13, 2.7.4.9 | SAG0210_RS112000 or WP_000715594.1 | -
adenylate kinase (dTTP) | AMP + dTTP <-> ADP + dTDP | cytosol | - | 1105238.3.1301_17.peg | -
Nucleoside-Diphosphate Kinase (ATP:dTDP) | ATP + dTDP <-> ADP + dTTP | cytosol | 2.7.4.6 | SAG0210_RS118935 or WP_000438314.1 | -
ATP:dUMP Phosphotransferase | ATP + dUMP <-> ADP + dUDP | cytosol | 3.2.1.18 | (SAG0210_RS120435 or gmk) or WP_000715594.1 | -
adenylate kinase (dUTP) | AMP + dUTP <-> ADP + dUDP | cytosol | - | 1105238.3.1301_17.peg | -
Nucleoside-Diphosphate Kinase (ATP:dUDP) | ATP + dUDP <-> ADP + dUTP | cytosol | 2.7.4.6 | SAG0210_RS118935 or WP_000438314.1 | -
Deoxyuridine Phosphorylase | Deoxyuridine + hydrogenphosphate <-> 2-Deoxy-D-ribose 1-phosphate + uracil | cytosol | 2.4.2.1, 2.4.2.2, 2.4.2.3, 2.4.2.4 | (SAG0210_RS120245 or SAG0210_RS120255) or (deoD or WP_000173387.1 or WP_001866071.1) | -
Nucleoside-Diphosphate Kinase (ATP:GDP) | ATP + GDP <-> ADP + GTP | cytosol | 2.7.4.6 | SAG0210_RS118935 or WP_000438314.1 | -
Nucleoside-Diphosphate Kinase (ATP:DIDP) | ATP + dIDP <-> ADP + dITP(4-) | cytosol | 2.7.4.6 | WP_000438314.1 | -
Nucleoside-Diphosphate Kinase (ATP:UDP) | ATP + UDP <-> ADP + UTP | cytosol | 2.7.4.6 | 1105238.3.560_16.peg | -
CTP Synthase (NH3) | ATP + Ammonium + UTP -> ADP + CTP + 2 proton + hydrogenphosphate | cytosol | 6.3.4.2 | SAG0210_RS114930 or (SAG0210_RS114840 or WP_000514047.1) | -
UTPcytidine 5-phosphotransferase | Cytidine + UTP -> CMP + proton + UDP | cytosol | 2.7.1.48 | SAG0210_RS118590 or udk | -
ribonucleoside-triphosphate reductase (UTP) | Reduced thioredoxin + UTP -> dUTP + Water + Oxidized thioredoxin | cytosol | 1.17.4.2 | SAG0210_RS115205 | -
Uridine triphosphate:AMP phosphotransferase | AMP + UTP <-> ADP + UDP | cytosol | 2.7.4.10 | 1105238.3.1301_17.peg | -
ATP:nucleoside-phosphate phosphotransferase | ATP + Nucleoside phosphate <-> ADP + Nucleoside diphosphate | cytosol | - | SAG0210_RS120435 or gmk | -
5-Nucleotidase (AMP) | AMP + Water -> Adenosine + hydrogenphosphate | cytosol | 3.1.3.5 | SAG0210_RS114210 | -
Adenosine Kinase | Adenosine + ATP -> ADP + AMP + proton | cytosol | 2.7.1.20, 2.7.1.74 | WP_000930245.1 or SAG0210_RS111645 | -
Purine-Nucleoside Phosphorylase (Adenosine) | Adenosine + hydrogenphosphate <-> Adenine + alpha-D-Ribose 1-phosphate | cytosol | 2.4.2.1 | (SAG0210_RS120245 or SAG0210_RS120255) or (deoD or WP_000173387.1 or WP_001866071.1) | -
Purine-Nucleoside Phosphorylase (Xanthosine) | hydrogenphosphate + xanthosine <-> alpha-D-Ribose 1-phosphate + Xanthine | cytosol | 2.4.2.-, 2.4.2.1 | (SAG0210_RS120245 or SAG0210_RS120255) or (deoD or WP_000173387.1 or WP_001866071.1) | -
Ribonucleoside-Diphosphate Reductase (ADP) | ADP + Reduced thioredoxin -> dADP + Water + Oxidized thioredoxin | cytosol | 1.17.4.1 | (SAG0210_RS118550 or SAG0210_RS116870) and (SAG0210_RS118555 or SAG0210_RS116860) and (SAG0210_RS116865 or SAG0210_RS115675) | -
adenylate kinase (dATP) | AMP + dATP <-> ADP + dADP | cytosol | - | 1105238.3.1301_17.peg | -
guanylate kinase (GMPdATP) | dATP + GMP <-> dADP + GDP | cytosol | 2.7.4.8 | gmk or SAG0210_RS120435 | -
Nucleoside-Diphosphate Kinase (ATP:dADP) | ATP + dADP <-> ADP + dATP | cytosol | 2.7.4.6 | SAG0210_RS118935 or WP_000438314.1 | -
ATP:AMP Phosphotransferase Ec:2.7.4.11 | ATP + dAMP(2-) <-> ADP + dADP | cytosol | 2.7.4.11 | WP_001050420.1 or SAG0210_RS115420 | -
Ribonucleoside-Diphosphate Reductase (GDP) | GDP + Reduced thioredoxin -> dGDP + Water + Oxidized thioredoxin | cytosol | 1.17.4.1 | (SAG0210_RS118550 or SAG0210_RS116870) and (SAG0210_RS116865 or SAG0210_RS115675) and (SAG0210_RS118555 or SAG0210_RS116860) | -
adenylate kinase (dGTP) | AMP + dGTP <-> ADP + dGDP | cytosol | - | 1105238.3.1301_17.peg | -
Deoxyguanylate Kinase (dGMP:ATP) | ATP + dGMP <-> ADP + dGDP | cytosol | 2.7.4.12, 2.7.4.13, 2.7.4.8 | (SAG0210_RS120435 or gmk) or (SAG0210_RS120435 or gmk) | -
Nucleoside-Diphosphate Kinase (ATP:dGDP) | ATP + dGDP <-> ADP + dGTP | cytosol | 2.7.4.6 | SAG0210_RS118935 or WP_000438314.1 | -
Nucleoside triphosphate tripolyhydrolase | dGTP + Water -> Deoxyguanosine + triphosphate(5-) | cytosol | 3.1.5.1 | SAG0210_RS112805 | -
ATP:Deoxyguanosine 5-Phosphotransferase | ATP + Deoxyguanosine -> ADP + dGMP + proton | cytosol | 2.7.1.113 | (SAG0210_RS115985 and (SAG0210_RS115985 or WP_000909527.1)) or SAG0210_RS115985 | -
5-Nucleotidase (dGMP) | dGMP + Water -> Deoxyguanosine + hydrogenphosphate | cytosol | 3.1.3.5, 3.1.3.89 | SAG0210_RS114210 | -
adenylate kinase (Inorganic triphosphate) | AMP + triphosphate(5-) <-> ADP + Diphosphate | cytosol | 2.7.4.3 | SAG0210_RS115420 or WP_001050420.1 | -
Ribonucleoside-Diphosphate Reductase (UDP) | Reduced thioredoxin + UDP -> dUDP + Water + Oxidized thioredoxin | cytosol | 1.17.4.1 | (SAG0210_RS116865 or SAG0210_RS115675) and (SAG0210_RS118555 or SAG0210_RS116860) and (SAG0210_RS118550 or SAG0210_RS116870) | -
ribonucleoside-triphosphate reductase (ATP) | ATP + Reduced thioredoxin -> dATP + Water + Oxidized thioredoxin | cytosol | 1.17.4.2 | SAG0210_RS115205 | -
ribonucleoside-triphosphate reductase (GTP) | GTP + Reduced thioredoxin -> dGTP + Water + Oxidized thioredoxin | cytosol | 1.17.4.2 | SAG0210_RS115205 | -
Thymidine Kinase (ATP:Thymidine) | ATP + Thymidine -> ADP + dTMP + proton | cytosol | 2.7.1.145, 2.7.1.21 | SAG0210_RS119720 or WP_000068112.1 | -
UMP Kinase | ATP + UMP <-> ADP + UDP | cytosol | 2.7.4.14, 2.7.4.22, 2.7.4.4 | (WP_001050420.1 or SAG0210_RS115420) or (SAG0210_RS120435 or gmk) | -
Adenylosuccinate Synthase | L-aspartate + GTP + IMP -> N6-(1,2-Dicarboxyethyl)-AMP + GDP + 2 proton + hydrogenphosphate | cytosol | 6.3.4.4 | 1105238.3.1168.peg | -
ITPcytidine 5-phosphotransferase | Cytidine + ITP(3-) -> CMP + proton + IDP(3-) | cytosol | 2.7.4.14 | SAG0210_RS114480 or WP_001084717.1 | -
Nucleoside-Diphosphate Kinase (ATP:IDP) | ATP + IDP(3-) <-> ADP + ITP(3-) | cytosol | 2.7.4.6 | SAG0210_RS118935 or WP_000438314.1 | -
Deoxyadenosine Deaminase | 2-deoxyadenosine + Water + proton -> Deoxyinosine + Ammonium | cytosol | 3.5.4.4 | WP_000189639.1 or SAG0210_RS112930 | -
Deoxyadenosine Kinase | ATP + 2-deoxyadenosine -> ADP + dAMP(2-) + proton | cytosol | 2.7.1.145, 2.7.1.74, 2.7.1.76 | SAG0210_RS115985 and (SAG0210_RS115985 or WP_000909527.1) | -
5-Nucleotidase (dAMP) | dAMP(2-) + Water -> 2-deoxyadenosine + hydrogenphosphate | cytosol | 3.1.3.5, 3.1.3.89 | SAG0210_RS114210 | -
Guanylate Kinase (GMP:ATP) | ATP + GMP <-> ADP + GDP | cytosol | 2.7.4.8 | (SAG0210_RS120435 or gmk) or (gmk or SAG0210_RS120435) | -
GMP Reductase | GMP + 2 proton + Nicotinamide adenine dinucleotide phosphate - reduced -> IMP + Nicotinamide adenine dinucleotide phosphate + Ammonium | cytosol | 1.7.1.7 | 1105238.3.388.peg | -
IMP Dehydrogenase | Water + IMP + Nicotinamide adenine dinucleotide -> proton + Nicotinamide adenine dinucleotide - reduced + Xanthosine 5-phosphate | cytosol | 1.1.1.205 | 1105238.3.1096_19.peg or 1105238.3.508_19.peg | -
GMP Synthase | ATP + L-glutamine + Water + Xanthosine 5-phosphate -> AMP + L-glutamate + GMP + 2 proton + Diphosphate | cytosol | 6.3.5.2 | 1105238.3.89_17.peg | -
5-Nucleotidase (GMP) | GMP + Water -> Guanosine + hydrogenphosphate | cytosol | 3.1.3.5 | SAG0210_RS114210 | -
5-Nucleotidase (XMP) | Water + Xanthosine 5-phosphate -> hydrogenphosphate + xanthosine | cytosol | 3.1.3.5 | SAG0210_RS114210 | -

Subsystem: Nucleotide interconversion